A KEGG organism pathway
Organism: Thiothrix winogradskyi (Prokaryotes > Bacteria > other Gammaproteobacteria > Thiothrix)
Derived from the reference map by orthology, which does not show that the pathway is active here.

## Reaction sequence 1
1. Nitrate => Nitrite. Nitrite + Acceptor + H2O <=> Nitrate + Reduced acceptor (R00798, EC 1.7.99.-). Catalysed by nitrate reductase / nitrite oxidoreductase, alpha subunit: L2Y54_20190; assimilatory nitrate reductase catalytic subunit: L2Y54_08005; nitrate reductase gamma subunit: narI (L2Y54_20175).
2. Nitrite => Ammonia. Ammonia + 3 NAD+ + 2 H2O <=> Nitrite + 3 NADH + 3 H+ (R00787, EC 1.7.1.4). Catalysed by nitrite reductase [NAD(P)H] small subunit: nirD (L2Y54_08000); nitrite reductase [NAD(P)H] large subunit: nirB (L2Y54_07995). Alternatively: Ammonia + 3 NADP+ + 2 H2O <=> Nitrite + 3 NADPH + 3 H+ (R00789, EC 1.7.1.4). Catalysed by nitrite reductase [NAD(P)H] small subunit: nirD; nitrite reductase [NAD(P)H] large subunit: nirB.

## Further reactions
Nitric oxide => Nitrous oxide. 2 Nitric oxide + 2 Ferrocytochrome c + 2 H+ <=> Nitrous oxide + 2 Ferricytochrome c + H2O (R00294, EC 1.7.2.5). Catalysed by nitric oxide reductase subunit C: L2Y54_20035; nitric oxide reductase subunit B: L2Y54_20040.
Nitrate => Nitrite. Nitrate + Hydroquinone <=> Nitrite + Quinone + H2O (R09497, EC 1.7.5.1). Catalysed by nitrate reductase / nitrite oxidoreductase, alpha subunit: L2Y54_20190; nitrate reductase gamma subunit: narI.

The pathway described above: Nitrogen cycle - Thiothrix winogradskyi
KEGG pathway twn01310
Class: Pathway map

## Modules complete in this genome
Assimilatory nitrate reduction, nitrate => ammonia (M00531)
